One subsystem of Lachnobacterium_bovis_C6A12_[LacbovC6A12_FD]-draft (thh32/MiMiC2), a genome-scale metabolic model of Lachnobacterium bovis C6A12: 9 reactions and 1 gene.

1. Tyramine:oxygen oxidoreductase(deaminating)(flavin-containing), EC 1.4.3.21
   H2O + O2 + Tyramine => NH3 + H2O2 + 4-Hydroxyphenylacetaldehyde  (cytosol)
   Genes: scaffold00004_132191_133438

2. Aminoacetone:oxygen oxidoreductase(deaminating)(flavin-containing), EC 1.4.3.21
   H2O + O2 + Aminoacetone => NH3 + H2O2 + 2-Oxopropanal  (cytosol)
   Genes: scaffold00004_132191_133438

3. Phenethylamine:oxygen oxidoreductase (deaminating), EC 1.4.3.21
   H2O + O2 + Phenethylamine => NH3 + H2O2 + alpha-Tolualdehyde  (cytosol)
   Genes: scaffold00004_132191_133438

4. primary-amine oxidase, EC 1.4.3.21
   H2O + O2 + 1,3-Propanediamine => NH3 + H2O2 + 3-Aminopropanal  (cytosol)
   Genes: scaffold00004_132191_133438

5. primary-amine oxidase, EC 1.4.3.21
   O2 + N-Methylputrescine => NH3 + H2O2 + 1-Methylpyrrolinium  (cytosol)
   Genes: scaffold00004_132191_133438

6. 4-(2-Aminoethyl)-1,2-benzenediol:oxygen oxidoreductase(deaminating)(flavin-containing), EC 1.4.3.21
   H2O + O2 + Dopamine => NH3 + H2O2 + Protocatechuatealdehyde  (cytosol)
   Genes: scaffold00004_132191_133438

7. rxn03639, EC 1.4.3.21
   H2O + O2 + N-Methylputrescine => NH3 + H2O2 + 4-Methylaminobutanal  (cytosol)
   Genes: scaffold00004_132191_133438

8. methylamine:oxygen oxidoreductase (deaminating) (copper-containing), EC 1.4.3.21
   H2O + O2 + Methanamine => NH3 + H2O2 + Formaldehyde  (cytosol)
   Genes: scaffold00004_132191_133438

9. primary-amine oxidase, EC 1.4.3.21
   H2O + O2 + Cadaverine => NH3 + H2O2 + 5-Aminopentanal  (cytosol)
   Genes: scaffold00004_132191_133438

Subsystem: phenylethylamine degradation I